C_reinhardtii_iCre1355_auto (ankueken/concordant_complexes): Transport, nucleus
Organism: Chlamydomonas reinhardtii
15 reactions and 12 genes.

reaction | equation | compartment | EC | gene rule | PMID
2-Dehydropantoate transport, nucleus | 2-Dehydropantoate [cytosol] <-> 2-Dehydropantoate [nucleus] | several | - | - | -
S-Adenosylhomocysteine transport, nucleus | S-Adenosyl-L-homocysteine [cytosol] <-> S-Adenosyl-L-homocysteine [nucleus] | several | - | - | -
S-Adenosyl-L-methionine transport, nucleus | S-Adenosyl-L-methionine [cytosol] <-> S-Adenosyl-L-methionine [nucleus] | several | - | - | -
AMP transport, nucleus | AMP [cytosol] <-> AMP [nucleus] | several | - | - | -
adenosine 5'-phosphosulfate transport, nucleus | Adenosine 5'-phosphosulfate [cytosol] <-> Adenosine 5'-phosphosulfate [nucleus] | several | - | - | -
GMP transport, nucleus | GMP [cytosol] <-> GMP [nucleus] + H+ [nucleus] | several | - | - | -
hydrogen peroxide transport via diffusion, nucleus | Hydrogen peroxide [cytosol] <-> Hydrogen peroxide [nucleus] | several | - | - | -
water transport via diffusion, nucleus | H2O [cytosol] <-> H2O [nucleus] | several | - | - | -
Ammonium transporter, nucleus | Ammonium [cytosol] <-> Ammonium [nucleus] | several | - | Cre13.g569850.t1.2 or Cre02.g111050.t1.1 or (Cre03.g159254.t1.2 or Cre03.g159254.t2.1) or Cre07.g355650.t1.1 or Cre09.g400750.t1.2 or Cre14.g629920.t1.1 or Cre06.g293051.t1.1 or (Cre12.g531000.t1.2 or Cre12.g531000.t2.1) | -
O2 transport (diffusion), nucleus | O2 [cytosol] <-> O2 [nucleus] | several | - | - | -
phosphate transport, nuclear | Phosphate [cytosol] <-> Phosphate [nucleus] | several | - | Cre03.g172300.t1.2 | -
sulfate transport, nucleus | Sulfate [cytosol] <-> Sulfate [nucleus] | several | - | - | -
udp intracellular transport, nucleus | UDP [cytosol] <-> UDP [nucleus] | several | - | - | -
NAD transport, nucleus | NAD+ [nucleus] -> NAD+ [cytosol] | several | - | - | -
UDP-glucose ABC transporter, nuclear | ATP [cytosol] + H2O [cytosol] + UDP-glucose [cytosol] -> ADP [cytosol] + H+ [cytosol] + Phosphate [cytosol] + UDP-glucose [nucleus] | several | - | Cre16.g673000.t1.2 | -

Genes: Cre13.g569850.t1.2, Cre02.g111050.t1.1, Cre03.g159254.t1.2, Cre03.g159254.t2.1, Cre07.g355650.t1.1, Cre09.g400750.t1.2, Cre14.g629920.t1.1, Cre06.g293051.t1.1, Cre12.g531000.t1.2, Cre12.g531000.t2.1, Cre03.g172300.t1.2, Cre16.g673000.t1.2